MD1_refined (SystemsBioinformatics/pub-data): Fatty Acid  Biosynthesis
Organism: Pseudomonas putida KT2440
46 reactions and 12 genes.

1. Acetyl-CoA carboxylase (ACCOAC), EC 6.4.1.2
   Acetyl-CoA + ATP + Bicarbonate <=> ADP + H+ + Malonyl CoA + Phosphate  (cytosol)
   Genes: PP_0558 and PP_1996 and PP_0559 and PP_1607

2. Malonyl-CoA-ACP transacylase (MCOATA), EC 2.3.1.-, 2.3.1.0, 2.3.1.39, 2.3.1.85, 2.3.1.86
   Acyl carrier protein + Malonyl CoA <=> CoA + Malonyl-[acyl-carrier protein]  (cytosol)
   Genes: PP_1913

3. 3-oxoacyl-[acyl-carrier-protein] synthase (n-C10:0) (3OAS100), EC 2.3.1.86
   H+ + Malonyl-[acyl-carrier protein] + Octanoyl-ACP (n-C8:0ACP) => 3-Oxodecanoyl-[acyl-carrier protein] + Acyl carrier protein + CO2  (cytosol)
   Genes: PP_1916 or PP_4175

4. 3-oxoacyl-[acyl-carrier-protein] reductase (n-C10:0) (3OAR100), EC 1.1.1.100, 2.3.1.-, 2.3.1.85, 2.3.1.86
   3-Oxodecanoyl-[acyl-carrier protein] + H+ + NADPH <=> (R)-3-Hydroxydecanoyl-[acyl-carrier protein] + NADP+  (cytosol)
   Genes: PP_1914

5. 3-hydroxyacyl-[acyl-carrier-protein] dehydratase (n-C10:0) (3HAD100), EC 2.3.1.-, 2.3.1.85, 2.3.1.86, 4.2.1.58, 4.2.1.59, 4.2.1.60, 4.2.1.61
   (R)-3-Hydroxydecanoyl-[acyl-carrier protein] => H2O + Trans-Dec-2-enoyl-[acyl-carrier protein]  (cytosol)
   Genes: PP_1602 or PP_4174

6. Trans-2-decenoyl-ACP isomerase (T2DECAI)
   Trans-Dec-2-enoyl-[acyl-carrier protein] <=> Cis-dec-3-enoyl-[acyl-carrier protein] (n-C10:1)  (cytosol)
   Genes: PP_4174

7. 3-oxoacyl-[acyl-carrier-protein] synthase (n-C12:1) (3OAS121), EC 2.3.1.41
   Cis-dec-3-enoyl-[acyl-carrier protein] (n-C10:1) + H+ + Malonyl-[acyl-carrier protein] => 3-oxo-cis-dodec-5-enoyl-[acyl-carrier protein] + Acyl carrier protein + CO2  (cytosol)
   Genes: PP_4175

8. 3-oxoacyl-[acyl-carrier-protein] reductase (n-C12:1) (3OAR121), EC 1.1.1.100
   3-oxo-cis-dodec-5-enoyl-[acyl-carrier protein] + H+ + NADPH => (R)-3-hydroxy-cis-dodec-5-enoyl-[acyl-carrier protein] + NADP+  (cytosol)
   Genes: PP_1914

9. 3-hydroxyacyl-[acyl-carrier-protein] dehydratase (n-C12:1) (3HAD121), EC 4.2.1.61
   (R)-3-hydroxy-cis-dodec-5-enoyl-[acyl-carrier protein] => H2O + Trans-3-cis-5-dodecenoyl-[acyl-carrier protein]  (cytosol)
   Genes: PP_1602 or PP_4174

10. Acetyl-CoA ACP transacylase (ACOATA), EC 2.3.1.-, 2.3.1.179, 2.3.1.180, 2.3.1.38, 2.3.1.41, 2.3.1.85, 2.3.1.86
   Acyl carrier protein + Acetyl-CoA <=> Acetyl-ACP + CoA  (cytosol)
   Genes: PP_4175

11. Beta-ketoacyl-ACP synthase (KAS14), EC 2.3.1.-, 2.3.1.179, 2.3.1.180, 2.3.1.41, 2.3.1.85, 2.3.1.86
   Acetyl-ACP + H+ + Malonyl-[acyl-carrier protein] => Acyl carrier protein + Acetoacetyl-ACP + CO2  (cytosol)
   Genes: PP_4175

12. 3-oxoacyl-[acyl-carrier-protein] reductase (n-C4:0) (3OAR40), EC 1.1.1.100
   Acetoacetyl-ACP + H+ + NADPH <=> (3R)-3-Hydroxyacyl-[acyl-carrier protein] + NADP+  (cytosol)
   Genes: PP_1914

13. 3-hydroxyacyl-[acyl-carrier-protein] dehydratase (n-C4:0) (3HAD40), EC 4.2.1.58
   (3R)-3-Hydroxyacyl-[acyl-carrier protein] => But-2-enoyl-[acyl-carrier protein] + H2O  (cytosol)
   Genes: PP_1602 or PP_4174

14. 3-oxoacyl-[acyl-carrier-protein] synthase (n-C12:0) (3OAS120), EC 2.3.1.86
   Decanoyl-ACP (n-C10:0ACP) + H+ + Malonyl-[acyl-carrier protein] => 3-Oxododecanoyl-[acyl-carrier protein] + Acyl carrier protein + CO2  (cytosol)
   Genes: PP_1916 or PP_4175

15. 3-oxoacyl-[acyl-carrier-protein] reductase (n-C12:0) (3OAR120), EC 1.1.1.100, 2.3.1.-, 2.3.1.85, 2.3.1.86
   3-Oxododecanoyl-[acyl-carrier protein] + H+ + NADPH <=> (R)-3-Hydroxydodecanoyl-[acyl-carrier protein] + NADP+  (cytosol)
   Genes: PP_1914

16. 3-hydroxyacyl-[acyl-carrier-protein] dehydratase (n-C12:0) (3HAD120), EC 2.3.1.-, 2.3.1.85, 2.3.1.86, 4.2.1.58, 4.2.1.59, 4.2.1.60, 4.2.1.61
   (R)-3-Hydroxydodecanoyl-[acyl-carrier protein] => H2O + Trans-Dodec-2-enoyl-[acyl-carrier protein]  (cytosol)
   Genes: PP_1602 or PP_4174

17. 3-oxoacyl-[acyl-carrier-protein] synthase (n-C14:0) (3OAS140), EC 2.3.1.86
   Dodecanoyl-ACP (n-C12:0ACP) + H+ + Malonyl-[acyl-carrier protein] => 3-Oxotetradecanoyl-[acyl-carrier protein] + Acyl carrier protein + CO2  (cytosol)
   Genes: PP_1916 or PP_4175

18. 3-oxoacyl-[acyl-carrier-protein] reductase (n-C14:0) (3OAR140), EC 1.1.1.100, 2.3.1.-, 2.3.1.85, 2.3.1.86
   3-Oxotetradecanoyl-[acyl-carrier protein] + H+ + NADPH <=> (R)-3-Hydroxytetradecanoyl-[acyl-carrier protein] + NADP+  (cytosol)
   Genes: PP_1914

19. 3-hydroxyacyl-[acyl-carrier-protein] dehydratase (n-C14:0) (3HAD140), EC 2.3.1.-, 2.3.1.85, 2.3.1.86, 4.2.1.59, 4.2.1.61
   (R)-3-Hydroxytetradecanoyl-[acyl-carrier protein] => H2O + Trans-Tetradec-2-enoyl-[acyl-carrier protein]  (cytosol)
   Genes: PP_1602 or PP_4174

20. 3-oxoacyl-[acyl-carrier-protein] synthase (n-C14:1) (3OAS141), EC 2.3.1.41
   Cis-dodec-5-enoyl-[acyl-carrier protein] (n-C12:1) + H+ + Malonyl-[acyl-carrier protein] => 3-oxo-cis-myristol-7-eoyl-[acyl-carrier protein] + Acyl carrier protein + CO2  (cytosol)
   Genes: PP_4175

21. 3-oxoacyl-[acyl-carrier-protein] reductase (n-C14:1) (3OAR141), EC 1.1.1.100
   3-oxo-cis-myristol-7-eoyl-[acyl-carrier protein] + H+ + NADPH => (R)-3-hydroxy-cis-myristol-7-eoyl-[acyl-carrier protein] + NADP+  (cytosol)
   Genes: PP_1914

22. 3-hydroxyacyl-[acyl-carrier-protein] dehydratase (n-C14:1) (3HAD141), EC 4.2.1.61
   (R)-3-hydroxy-cis-myristol-7-eoyl-[acyl-carrier protein] => H2O + Trans-3-cis-7-myristoleoyl-[acyl-carrier protein]  (cytosol)
   Genes: PP_1602 or PP_4174

23. 3-oxoacyl-[acyl-carrier-protein] synthase (n-C16:0) (3OAS160), EC 2.3.1.86
   H+ + Malonyl-[acyl-carrier protein] + Myristoyl-ACP (n-C14:0ACP) => 3-Oxohexadecanoyl-[acyl-carrier protein] + Acyl carrier protein + CO2  (cytosol)
   Genes: PP_1916 or PP_4175

24. 3-oxoacyl-[acyl-carrier-protein] reductase (n-C16:0) (3OAR160), EC 1.1.1.100, 2.3.1.-, 2.3.1.85, 2.3.1.86
   3-Oxohexadecanoyl-[acyl-carrier protein] + H+ + NADPH <=> R-3-hydroxypalmitoyl-[acyl-carrier protein] + NADP+  (cytosol)
   Genes: PP_1914

25. 3-hydroxyacyl-[acyl-carrier-protein] dehydratase (n-C16:0) (3HAD160), EC 2.3.1.-, 2.3.1.85, 2.3.1.86, 4.2.1.59, 4.2.1.61
   R-3-hydroxypalmitoyl-[acyl-carrier protein] => H2O + Trans-Hexadec-2-enoyl-[acyl-carrier protein]  (cytosol)
   Genes: PP_1602 or PP_4174

26. 3-oxoacyl-[acyl-carrier-protein] synthase (n-C16:1) (3OAS161), EC 2.3.1.41
   H+ + Malonyl-[acyl-carrier protein] + Cis-tetradec-7-enoyl-[acyl-carrier protein] (n-C14:1) => 3-oxo-cis-palm-9-eoyl-[acyl-carrier protein] + Acyl carrier protein + CO2  (cytosol)
   Genes: PP_4175

27. 3-oxoacyl-[acyl-carrier-protein] reductase (n-C16:1) (3OAR161), EC 1.1.1.100
   3-oxo-cis-palm-9-eoyl-[acyl-carrier protein] + H+ + NADPH => (R)-3-hydroxy-cis-palm-9-eoyl-[acyl-carrier protein] + NADP+  (cytosol)
   Genes: PP_1914

28. 3-hydroxyacyl-[acyl-carrier-protein] dehydratase (n-C16:1) (3HAD161), EC 4.2.1.61
   (R)-3-hydroxy-cis-palm-9-eoyl-[acyl-carrier protein] => H2O + Trans-3-cis-9-palmitoleoyl-[acyl-carrier protein]  (cytosol)
   Genes: PP_1602 or PP_4174

29. 3-oxoacyl-[acyl-carrier-protein] synthase (n-C18:0) (3OAS180), EC 2.3.1.41
   H+ + Malonyl-[acyl-carrier protein] + Palmitoyl-ACP (n-C16:0ACP) => 3-Oxooctadecanoyl-[acyl-carrier protein] + Acyl carrier protein + CO2  (cytosol)
   Genes: PP_4175

30. 3-oxoacyl-[acyl-carrier-protein] reductase (n-C18:0) (3OAR180), EC 1.1.1.100
   3-Oxooctadecanoyl-[acyl-carrier protein] + H+ + NADPH <=> (R)-3-Hydroxyoctadecanoyl-[acyl-carrier protein] + NADP+  (cytosol)
   Genes: PP_1914

31. 3-hydroxyacyl-[acyl-carrier-protein] dehydratase (n-C18:0) (3HAD180), EC 2.3.1.-, 4.2.1.-, 4.2.1.61
   (R)-3-Hydroxyoctadecanoyl-[acyl-carrier protein] => H2O + Trans-octadec-2-enoyl-[acyl-carrier protein]  (cytosol)
   Genes: PP_1602 or PP_4174

32. 3-oxoacyl-[acyl-carrier-protein] synthase (n-C18:1) (3OAS181), EC 2.3.1.179
   H+ + Cis-hexadec-9-enoyl-[acyl-carrier protein] (n-C16:1) + Malonyl-[acyl-carrier protein] => 3-oxo-cis-vacc-11-enoyl-[acyl-carrier protein] + Acyl carrier protein + CO2  (cytosol)
   Genes: PP_4175

33. 3-oxoacyl-[acyl-carrier-protein] reductase (n-C18:1) (3OAR181), EC 1.1.1.100
   3-oxo-cis-vacc-11-enoyl-[acyl-carrier protein] + H+ + NADPH => (R)-3-hydroxy-cis-vacc-11-enoyl-[acyl-carrier protein] + NADP+  (cytosol)
   Genes: PP_1914

34. 3-hydroxyacyl-[acyl-carrier-protein] dehydratase (n-C18:1) (3HAD181), EC 4.2.1.61
   (R)-3-hydroxy-cis-vacc-11-enoyl-[acyl-carrier protein] => H2O + Trans-3-cis-11-vacceoyl-[acyl-carrier protein]  (cytosol)
   Genes: PP_1602 or PP_4174

35. 3-oxoacyl-[acyl-carrier-protein] synthase (n-C6:0) (3OAS60), EC 2.3.1.86
   Butyryl-ACP (n-C4:0ACP) + H+ + Malonyl-[acyl-carrier protein] => 3-Oxohexanoyl-[acyl-carrier protein] + Acyl carrier protein + CO2  (cytosol)
   Genes: PP_1916 or PP_4175

36. 3-oxoacyl-[acyl-carrier-protein] reductase (n-C6:0) (3OAR60), EC 1.1.1.100, 2.3.1.-, 2.3.1.85, 2.3.1.86
   3-Oxohexanoyl-[acyl-carrier protein] + H+ + NADPH <=> (R)-3-Hydroxyhexanoyl-[acyl-carrier protein] + NADP+  (cytosol)
   Genes: PP_1914

37. 3-hydroxyacyl-[acyl-carrier-protein] dehydratase (n-C6:0) (3HAD60), EC 2.3.1.-, 2.3.1.85, 2.3.1.86, 4.2.1.58, 4.2.1.59
   (R)-3-Hydroxyhexanoyl-[acyl-carrier protein] => H2O + Trans-Hex-2-enoyl-[acyl-carrier protein]  (cytosol)
   Genes: PP_1602 or PP_4174

38. 3-oxoacyl-[acyl-carrier-protein] synthase (n-C8:0) (3OAS80), EC 2.3.1.86
   H+ + Hexanoyl-ACP (n-C6:0ACP) + Malonyl-[acyl-carrier protein] => 3-Oxooctanoyl-[acyl-carrier protein] + Acyl carrier protein + CO2  (cytosol)
   Genes: PP_1916 or PP_4175

39. 3-oxoacyl-[acyl-carrier-protein] reductase (n-C8:0) (3OAR80), EC 1.1.1.100, 2.3.1.-, 2.3.1.85, 2.3.1.86
   3-Oxooctanoyl-[acyl-carrier protein] + H+ + NADPH <=> (R)-3-Hydroxyoctanoyl-[acyl-carrier protein] + NADP+  (cytosol)
   Genes: PP_1914

40. 3-hydroxyacyl-[acyl-carrier-protein] dehydratase (n-C8:0) (3HAD80), EC 2.3.1.-, 2.3.1.85, 2.3.1.86, 4.2.1.58, 4.2.1.59, 4.2.1.61
   (R)-3-Hydroxyoctanoyl-[acyl-carrier protein] => H2O + Trans-Oct-2-enoyl-[acyl-carrier protein]  (cytosol)
   Genes: PP_1602 or PP_4174

41. Beta-ketoacyl-ACP synthase (2) (KAS15), EC 2.3.1.180
   Acetyl-CoA + H+ + Malonyl-[acyl-carrier protein] => Acetoacetyl-ACP + CO2 + CoA  (cytosol)
   Genes: PP_4379

42. Malonyl-ACP decarboxylase (MACPD), EC 2.3.1.-, 4.1.1.87
   H+ + Malonyl-[acyl-carrier protein] => Acetyl-ACP + CO2  (cytosol)
   Genes: PP_4175

43. Cyclopropane fatty acid synthase (Phosphatidylethanolamine, n-C16:0) (CFAS160E), EC 2.1.1.79
   2 S-Adenosyl-L-methionine + Phosphatidylethanolamine (dihexadec-9enoyl, n-C16:1) => 2 S-Adenosyl-L-homocysteine + Cyclopropane phosphatidylethanolamine (dihexadec-9,10-cyclo-anoyl, n-C16:0 cyclo) + 2 H+  (cytosol)
   Genes: PP_2734

44. Cyclopropane fatty acid synthase (Phosphatidylglycerol, n-C16:0) (CFAS160G), EC 2.1.1.79
   2 S-Adenosyl-L-methionine + Phosphatidylglycerol (dihexadec-9-enoyl, n-C16:1) => 2 S-Adenosyl-L-homocysteine + Cyclopropane phosphatidylglycerol (dihexadec-9,10-cyclo-anoyl, n-C16:0 cyclo) + 2 H+  (cytosol)
   Genes: PP_2734

45. Cyclopropane fatty acid synthase (Phosphatidylethanolamine, n-C18:0) (CFAS180E), EC 2.1.1.79
   2 S-Adenosyl-L-methionine + Phosphatidylethanolamine (dioctadec-11-enoyl, n-C18:1) => 2 S-Adenosyl-L-homocysteine + Cyclopropane phosphatidylethanolamine (dioctadec-11,12-cyclo-anoyl, n-C18:0 cyclo) + 2 H+  (cytosol)
   Genes: PP_2734

46. Cyclopropane fatty acid synthase (Phosphatidylglycerol, n-C18:0) (CFAS180G), EC 2.1.1.79
   2 S-Adenosyl-L-methionine + Phosphatidylglycerol (dioctadec-11-enoyl, n-C18:1) => 2 S-Adenosyl-L-homocysteine + Cyclopropane phosphatidylglycerol (dioctadec-11,12-cyclo-anoyl, n-C18:0 cyclo) + 2 H+  (cytosol)
   Genes: PP_2734

Genes: PP_1602, PP_4174, PP_1914, PP_1916, PP_4175, PP_0558, PP_1996, PP_0559, PP_1607, PP_2734, PP_4379, PP_1913